One subsystem of Path2Models BMID000000140593, a genome-scale metabolic model of Pusillimonas sp. (strain T7-7): 2 reactions and 3 genes.
The model assigns no subsystems; reactions are grouped by the KEGG pathway of their KEGG reaction, so a group may be only a fragment of its pathway. Arrows are two-way because the pipeline did not curate directions.

1. L-Phenylalanine:2-oxoglutarate aminotransferase, EC 2.6.1.1, 2.6.1.24, 2.6.1.42, 2.6.1.5, 2.6.1.57, 2.6.1.58, 2.6.1.60, 2.6.1.7, 2.6.1.9
   2-oxoglutarate + L-phenylalanine ⇌ keto-phenylpyruvate + L-glutamate  (intracellular)
   Genes: PT7_0737 or PT7_1396 or PT7_1489
   KEGG R00694

2. L-phenylalanine:pyruvate aminotransferase, EC 2.6.1.58
   pyruvate + L-phenylalanine ⇌ keto-phenylpyruvate + L-alanine zwitterion  (intracellular)
   Genes: PT7_0737 or PT7_1396 or PT7_1489
   KEGG R00692

Genes: PT7_0737, PT7_1396, PT7_1489

Subsystem: Tropane, piperidine and pyridine alkaloid biosynthesis